One subsystem of Oryza_sativa_SEED_model (rtsantos3/RiceMM), a genome-scale metabolic model of Oryza sativa: 15 reactions and 7 genes.
The model file names no subsystems; reactions are grouped by the subsystem or pathway that their identifiers have in BiGG, VMH, KEGG or MetaCyc, so a group may be only a fragment of its pathway.

1. FAD nucleotidohydrolase, EC 3.6.1.18, 3.6.1.9
   H2O + FAD => AMP + FMN + 2 H+  (cytosol_0)
   Genes: unknown gene

2. ATP:FMN adenylyltransferase, EC 2.7.7.2
   ATP + FMN <=> PPi + FAD  (cytosol_0)
   Genes: LOC_Os01g15490.1

3. Riboflavin-5-phosphate phosphohydrolase (acid optimum), EC 3.1.3.-, 3.1.3.102, 3.1.3.2
   H2O + FMN <=> Phosphate + Riboflavin  (cytosol_0)
   Genes: unknown gene

4. ATP:riboflavin 5'-phosphotransferase, EC 2.7.1.26
   ATP + Riboflavin => ADP + FMN + H+  (cytosol_0)
   Genes: LOC_Os10g14814.1 or LOC_Os10g32730.1

5. FAD nucleotidohydrolase, EC 3.6.1.18, 3.6.1.9
   H2O + FAD => AMP + FMN + 2 H+  (stroma_0)
   Genes: unknown gene

6. ATP:FMN adenylyltransferase, EC 2.7.7.2
   ATP + FMN <=> PPi + FAD  (stroma_0)
   Genes: unknown gene

7. Riboflavin-5-phosphate phosphohydrolase (acid optimum), EC 3.1.3.-, 3.1.3.102, 3.1.3.2
   H2O + FMN <=> Phosphate + Riboflavin  (stroma_0)
   Genes: unknown gene

8. ATP:riboflavin 5'-phosphotransferase, EC 2.7.1.26
   ATP + Riboflavin => ADP + FMN + H+  (stroma_0)
   Genes: LOC_Os10g14814.1 or LOC_Os10g32730.1

9. GTP 7 8 8 9 dihydrolase diphosphate forming d0, EC 3.5.4.25
   3 H2O + GTP => PPi + Formate + 3 H+ + 2,5-Diamino-6-(5'-phosphoribosylamino)-4-pyrimidineone  (stroma_0)
   Genes: LOC_Os05g38570.1 or LOC_Os02g36340.1 or LOC_Os08g37605.1

10. 2 5 Diamino 6 hydroxy 4 5 phosphoribosylamino pyrimidine 2 aminohydrolase d0, EC 3.5.4.26
   H2O + H+ + 2,5-Diamino-6-(5'-phosphoribosylamino)-4-pyrimidineone => NH3 + 5-Amino-6--5-phosphoribosylaminouracil  (stroma_0)
   Genes: unknown gene

11. 5-amino-6-(5-phosphoribitylamino)uracil:NADP+ 1'-oxidoreductase, EC 1.1.1.193
   NADP + 5-Amino-6--5-phosphoribitylaminouracil <=> NADPH + H+ + 5-Amino-6--5-phosphoribosylaminouracil  (stroma_0)
   Genes: unknown gene

12. pyrimidine phosphatase, EC 3.1.3.-, 3.1.3.104
   H2O + 5-Amino-6--5-phosphoribitylaminouracil <=> Phosphate + 4--1-D-Ribitylamino-5-aminouracil  (stroma_0)
   Genes: unknown gene

13. 5 amino 6 D ribitylaminouracil butanedionetransferase d0, EC 2.5.1.78
   4--1-D-Ribitylamino-5-aminouracil + 3-4-dihydroxy-2-butanone4-phosphate <=> 2 H2O + Phosphate + H+ + 6-7-Dimethyl-8--1-D-ribityllumazine  (stroma_0)
   Genes: LOC_Os04g42000.1

14. 6 7 Dimethyl 8 1 D ribityllumazine 6 7 dimethyl 8 1 D ribityllumazine 2 3 butanediyltransferase d0, EC 2.5.1.9
   H+ + 2 6-7-Dimethyl-8--1-D-ribityllumazine => Riboflavin + 4--1-D-Ribitylamino-5-aminouracil  (stroma_0)
   Genes: unknown gene

15. D ribulose 5 phosphate formate lyase L 3 4 dihydroxybutan 2 one 4 phosphate forming d0, EC 4.1.99.12
   D-Ribulose5-phosphate => Formate + H+ + 3-4-dihydroxy-2-butanone4-phosphate  (stroma_0)
   Genes: LOC_Os05g38570.1 or LOC_Os02g36340.1 or LOC_Os08g37605.1

Genes: LOC_Os01g15490.1, LOC_Os05g38570.1, LOC_Os02g36340.1, LOC_Os08g37605.1, LOC_Os10g14814.1, LOC_Os10g32730.1, LOC_Os04g42000.1

Subsystem: Riboflavin metabolism